De Novo Triacylglycerol Biosynthesis TG(18:3(9Z,12Z,15Z)/18:3(6Z,9Z,12Z)/18:4(6Z,9Z,12Z,15Z)) (SMP0025709, PW026584)

Organism: Homo sapiens
Category: Metabolic

Description:
A triglyceride (TG, triacylglycerol, TAG, or triacylglyceride) is an ester derived from glycerol and three fatty acids. Triglycerides are the main constituents of body fat in humans and other animals, as well as vegetable fat. They are also present in the blood to enable the bidirectional transference of adipose fat and blood glucose from the liver, and are a major component of human skin oils. (Wikipedia) De novo biosynthesis of triglycerides is also known as the phosphatidic acid pathway, and it is mainly associated with the liver and adipose tissue. All membrane-localized enzymes are coloured dark green in the image. First, dihydroxyacetone phosphate (or glycerone phosphate) from glycolysis is used by the cytosolic enzyme glycerol-3-phosphate dehydrogenase [NAD(+)] to synthesize sn-glycerol 3-phosphate. Second, the mitochondrial outer membrane enzyme glycerol-3-phosphate acyltransferase esterifies an acyl-group to the sn-1 position of sn-glycerol 3-phosphate to form 1-acyl-sn-glycerol 3-phosphate (lysophosphatidic acid or LPA). The next three steps are localized to the endoplasmic reticulum membrane. The enzyme 1-acyl-sn-glycerol-3-phosphate acyltransferase converts LPA into phosphatidic acid (1,2-diacyl-sn-glycerol 3-phosphate) by esterifying an acyl-group to the sn-2 position of the glycerol backbone. Next, magnesium-dependent phosphatidate phosphatase catalyzes the conversion of phosphatidic acid into diacylglycerol. Last, the enzyme diacylglycerol O-acyltransferase synthesizes triacylglycerol from diacylglycerol and a fatty acyl-CoA.

Steps:
1. NADH + Dihydroxyacetone phosphate + Hydrogen Ion => NAD + Glycerol 3-phosphate; catalyst: Glycerol-3-phosphate dehydrogenase [NAD(+)], cytoplasmic (GPD1)
2. alpha-Linolenoyl-CoA + Glycerol 3-phosphate => Coenzyme A + LPA(18:3(9Z,12Z,15Z)/0:0); catalyst: Glycerol-3-phosphate acyltransferase 1, mitochondrial (GPAM)
3. gamma-Linolenoyl-CoA + LPA(18:3(9Z,12Z,15Z)/0:0) => Coenzyme A + PA(18:3(9Z,12Z,15Z)/18:3(6Z,9Z,12Z)); catalyst: 1-acyl-sn-glycerol-3-phosphate acyltransferase alpha (AGPAT1)
4. Water + PA(18:3(9Z,12Z,15Z)/18:3(6Z,9Z,12Z)) => DG(18:3(9Z,12Z,15Z)/18:3(6Z,9Z,12Z)/0:0) + Phosphate; catalyst: Phosphatidate phosphatase LPIN1 (LPIN1)
5. DG(18:3(9Z,12Z,15Z)/18:3(6Z,9Z,12Z)/0:0) + Stearidonoyl-CoA => Coenzyme A + TG(18:3(9Z,12Z,15Z)/18:3(6Z,9Z,12Z)/18:4(6Z,9Z,12Z,15Z)); catalyst: Diacylglycerol O-acyltransferase 1 (DGAT1)

Linked pathways:
Glycolysis via Dihydroxyacetone phosphate

Proteins:
Glycerol-3-phosphate acyltransferase 1, mitochondrial (GPAM, Q9HCL2); Glycerol-3-phosphate dehydrogenase [NAD(+)], cytoplasmic (GPD1, P21695); 1-acyl-sn-glycerol-3-phosphate acyltransferase alpha (AGPAT1, Q99943); Diacylglycerol O-acyltransferase 1 (DGAT1, O75907); Phosphatidate phosphatase LPIN1 (LPIN1, Q14693)

Metabolites:
Coenzyme A; DG(18:3(9Z,12Z,15Z)/18:3(6Z,9Z,12Z)/0:0); Dihydroxyacetone phosphate; Glycerol 3-phosphate; Hydrogen Ion; LPA(18:3(9Z,12Z,15Z)/0:0); NAD; NADH; PA(18:3(9Z,12Z,15Z)/18:3(6Z,9Z,12Z)); Phosphate; Stearidonoyl-CoA; TG(18:3(9Z,12Z,15Z)/18:3(6Z,9Z,12Z)/18:4(6Z,9Z,12Z,15Z)); Water; alpha-Linolenoyl-CoA; gamma-Linolenoyl-CoA

References:
PMID 18238778, PMID 21873652, PMID 16214399, PMID 8944226, PMID 24549054, PMID 7772607, PMID 14702039, PMID 17974005